Ubiquinone and other terpenoid-quinone biosynthesis in an organism or community that the file does not name
Subsystem of Model Exported from COBRA Toolbox (emilpaulitz/PCM), a genome-scale metabolic model of an organism or community that the file does not name. It holds 18 reactions and 11 genes.

1. phytyl-diphosphate:homogentisate phytyltransferase (decarboxylating) (R07500), EC 2.5.1.115
   [PR010401] Phytyl_diphosphate + Homogentisate => CO2, carbon dioxide + Diphosphate, Pyrophosphate + 2-Methyl-6-phytylquinol  (chloroplast)
   Genes: At2g18950
   Rhea 37975, 37976; KEGG R07500; MetaNetX MNXR145202
   Note: Imported from aragem model, gpr from Uniprot

2. S-adenosyl-L-methionine:2-methyl-6-phytyl-1,4-benzoquinol C3-methyltransferase (R07501), EC 2.1.1.295
   S-Adenosylmethionine + 2-Methyl-6-phytylquinol <=> Adenosylhomocysteine + H+, proton + 2,3-Dimethyl-5-phytylquinol  (chloroplast)
   Genes: At3g63410
   Rhea 37979, 37980; KEGG R07501; MetaNetX MNXR198492

3. S-adenosyl-L-methionine:2-phytyl-1,4-naphthoquinol C-methyltransferase (R04994), EC 2.1.1.329
   S-Adenosylmethionine + Demethylphylloquinol <=> Adenosylhomocysteine + H+, proton + Phylloquinol  (chloroplast)
   Genes: At1g23360
   Rhea 40551, 40552; KEGG R04994; MetaNetX MNXR109275

4. chorismate hydroxymutase (R01717), EC 5.4.4.2
   2 H+, proton + Chorismate <=> Isochorismate  (chloroplast)
   Genes: At1g18870 or At1g74710
   Rhea 18985, 18986; KEGG R01717; MetaNetX MNXR100784

5. 2-succinyl-5-enolpyruvyl-6-hydroxy-3-cyclohexene-1-carboxylate synthase (R08165), EC 2.2.1.9
   alpha-Ketoglutarate, 2-Oxoglutarate + 2 H+, proton + Isochorismate => CO2, carbon dioxide + 2-Succinyl-5-enolpyruvyl-6-hydroxy-3-cyclohexene-1-carboxylate  (chloroplast)
   Genes: At1g68890/At1g68900
   Rhea 25593, 25594; KEGG R08165; MetaNetX MNXR146404
   Note: Imported from aragem model, gpr from Uniprot

6. 2-succinyl-6-hydroxy-2,4-cyclohexadiene-1-carboxylate synthase (R08166), EC 4.2.99.20
   2-Succinyl-5-enolpyruvyl-6-hydroxy-3-cyclohexene-1-carboxylate => Pyruvate + H+, proton + (1R,6R)-6-Hydroxy-2-succinylcyclohexa-2,4-diene-1-carboxylate  (chloroplast)
   Genes: At1g68890/At1g68900
   Rhea 25597, 25598; KEGG R08166; MetaNetX MNXR150168
   Note: Imported from aragem model, gpr from Uniprot

7. O-succinylbenzoate:CoA ligase (AMP-forming) (R04030), EC 6.2.1.26
   Adenosine 5-triphosphate + Coenzyme A + 3 H+, proton + 2-Succinylbenzoate => Diphosphate, Pyrophosphate + Adenosine 5-monophosphate + 2-Succinylbenzoyl-CoA  (chloroplast)
   Genes: At1g30520
   Rhea 17009, 17010; KEGG R04030; MetaNetX MNXR146487
   Note: Imported from aragem model, gpr from Uniprot

8. 4-(2-carboxyphenyl)-4-oxobutanoyl-CoA dehydratase (cyclizing) (R07263), EC 4.1.3.36
   2-Succinylbenzoyl-CoA => H2O, water + 1,4-Dihydroxy-2-naphthoyl-CoA  (chloroplast)
   Rhea 26562, 26563; KEGG R07263; MetaNetX MNXR110946
   Note: Evidence and GPR from Uniprot or BRENDA

9. NADPH:demethylphylloquinone oxidoreductase (R11061), EC 1.6.5.12
   Nicotinamide adenine dinucleotide phosphate - reduced + H+, proton + 2-Phytyl-1,4-naphthoquinone <=> Nicotinamide adenine dinucleotide phosphate + Demethylphylloquinol  (chloroplast)
   Genes: At5g08740
   Rhea 47744, 47745; KEGG R11061; MetaNetX MNXR114364

10. S-adenosyl-L-methionine:6-geranylgeranyl-2-methylbenzene-1,4-diol C3-methyltransferase (R10710), EC 2.1.1.295
   S-Adenosylmethionine + 6-Geranylgeranyl-2-methylbenzene-1,4-diol <=> Adenosylhomocysteine + H+, proton + 6-Geranylgeranyl-2,3-dimethylbenzene-1,4-diol  (chloroplast)
   Genes: At3g63410
   Rhea 38007, 38008; KEGG R10710; MetaNetX MNXR114029

11. NADH:phylloquinone oxidoreductase (R03816), EC 1.6.5.2
   Nicotinamide adenine dinucleotide - reduced + H+, proton + Phylloquinone => Nicotinamide adenine dinucleotide + Phylloquinol  (chloroplast)
   Rhea 74075, 74076; KEGG R03816; MetaNetX MNXR108448
   Note: Evidence and GPR from Uniprot or BRENDA

12. (1R,6R)-6-hydroxy-2-succinylcyclohexa-2,4-diene-1-carboxylate hydrolyase (2-succinylbenzoate-forming) (R04031), EC 4.2.1.113
   (1R,6R)-6-Hydroxy-2-succinylcyclohexa-2,4-diene-1-carboxylate => H2O, water + 2-Succinylbenzoate  (chloroplast)
   Genes: At1g68890/At1g68900
   Rhea 10196, 10197; KEGG R04031; MetaNetX MNXR148517
   Note: Imported from aragem model, gpr from Uniprot

13. gamma-tocopherol lyase (decyclizing) (R07502), EC 5.5.1.24
   2,3-Dimethyl-5-phytylquinol <=> gamma-Tocopherol  (chloroplast)
   Genes: At4g32770
   Rhea 37983, 37984; KEGG R07502; MetaNetX MNXR146509

14. S-adenosyl-L-methionine:gamma-tocopherol 5-O-methyltransferase (R07236), EC 2.1.1.95
   S-Adenosylmethionine + gamma-Tocopherol => Adenosylhomocysteine + H+, proton + alpha-Tocopherol  (chloroplast)
   Genes: At1g64970
   Rhea 24012, 24013; KEGG R07236; MetaNetX MNXR146572
   Note: Imported from aragem model, gpr from Uniprot

15. delta-tocopherol lyase (decyclizing) (R07503), EC 5.5.1.24
   2-Methyl-6-phytylquinol <=> delta-Tocopherol  (chloroplast)
   Genes: At4g32770
   Rhea 37987, 37988; KEGG R07503; MetaNetX MNXR195590

16. S-adenosyl-L-methionine:delta-tocopherol 5-O-methyltransferase (R07504), EC 2.1.1.95
   S-Adenosylmethionine + delta-Tocopherol => Adenosylhomocysteine + H+, proton + beta-Tocopherol  (chloroplast)
   Genes: At1g64970
   Rhea 37991, 37992; KEGG R07504; MetaNetX MNXR188926
   Note: Imported from aragem model, gpr from Uniprot

17. geranylgeranyl-diphosphate:homogentisate geranylgeranyltransferase (R10708), EC 2.5.1.116
   Geranylgeranyl_diphosphate + Homogentisate => CO2, carbon dioxide + Diphosphate, Pyrophosphate + 6-Geranylgeranyl-2-methylbenzene-1,4-diol  (chloroplast)
   Rhea 38003, 38004; KEGG R10708; MetaNetX MNXR114027
   Note: Imported from aragem model, gpr from Uniprot

18. phytyl-diphosphate:2-carboxy-1,4-naphthoquinone phytyltransferase (R12255), EC 2.5.1.130
   [PR010401] Phytyl_diphosphate + 2-Carboxy-1,4-naphthoquinone => CO2, carbon dioxide + Diphosphate, Pyrophosphate + 2-Phytyl-1,4-naphthoquinone  (chloroplast)
   Genes: At1g60600
   Rhea 47740, 47741; KEGG R12255; MetaNetX MNXR121957
   Note: Evidence and GPR from Uniprot or BRENDA

Genes: At1g64970, At2g18950, At3g63410, At4g32770, At1g23360, At1g18870, At1g74710, At1g68890/At1g68900, At1g30520, At5g08740, At1g60600